Other types of O-glycan biosynthesis - Corynebacterium glutamicum AR1
KEGG pathway cgq00514
Organism: Corynebacterium glutamicum AR1 (Prokaryotes > Bacteria > Actinomycetota > Corynebacterium)
Derived from the reference map by orthology, which does not show that the pathway is active here.
Only part of this genome's gene assignments is listed here.
Class: Metabolism > Glycan biosynthesis and metabolism

O-linked glycosylation is the attachment of monosaccharides to the hydroxyl groups of amino acids, mostly serine and threonine, and is found in eukaryotes, archaea and bacteria. O-glycans exhibit diverse types of modifications where the innermost monosaccharide is N-acetylgalactosamine (map00512), mannose in mammals (map00515), and others (this map) including N-acetylglucosamine, fucose, glucose, galactose, mannose in yeast and arabinose in plants.

## Reactions
- Dolichyl phosphate D-mannose + [Protein]-L-serine <=> Dolichyl phosphate + G13027 (R07620, EC 2.4.1.109). Catalysed by dolichyl-phosphate-mannose-protein mannosyltransferase: CGLAR1_04865.
